One subsystem of Gut microbiome atlas model msp_0037, a genome-scale metabolic model of Bacteroides salyersiae (metagenomic species pangenome msp_0037): 23 reactions.
The model file names no subsystems; reactions are grouped by the subsystem or pathway that their identifiers have in BiGG, VMH, KEGG or MetaCyc, so a group may be only a fragment of its pathway.

reaction | equation | compartment | EC | gene rule | PMID
2-Oxoglutaramate amidohydrolase | H2O + 2-Oxoglutaramate -> NH3 + 2-Oxoglutarate | cytosol | 3.5.1.3 | - | -
L-Glutamate:NADP+ oxidoreductase (transaminating) | NADPH + 2-Oxoglutarate + L-Glutamine + H+ -> NADP + 2 L-Glutamate | cytosol | 1.4.1.13 | - | -
L-Glutamate:ammonia ligase (ADP-forming) | ATP + NH3 + L-Glutamate -> ADP + Phosphate + L-Glutamine + H+ | cytosol | 6.3.1.2 | - | -
L-Glutamine amidohydrolase | H2O + L-Glutamine -> NH3 + L-Glutamate | cytosol | 3.5.1.2, 3.5.1.38, 6.3.5.5 | - | -
L-Alanine:2-oxoglutarate aminotransferase | 2-Oxoglutarate + L-Alanine <-> Pyruvate + L-Glutamate | cytosol | 2.6.1.2 | - | -
L-Alanine:NAD+ oxidoreductase (deaminating) | NADH + NH3 + Pyruvate + H+ -> H2O + NAD + L-Alanine | cytosol | 1.4.1.1 | - | -
L-Glutamate 1-carboxy-lyase | L-Glutamate + H+ -> CO2 + GABA | cytosol | 4.1.1.15, 4.1.1.19 | - | -
4-Aminobutanoate:2-oxoglutarate aminotransferase | 2-Oxoglutarate + GABA <-> L-Glutamate + 4-Oxobutanoate | cytosol | 2.6.1.19 | - | -
L-Aspartate:2-oxoglutarate aminotransferase | 2-Oxoglutarate + L-Aspartate <-> L-Glutamate + Oxaloacetate | cytosol | 2.6.1.1 | - | -
Succinate-semialdehyde:NAD+ oxidoreductase | H2O + NAD + 4-Oxobutanoate -> NADH + Succinate + 2 H+ | cytosol | 1.2.1.16, 1.2.1.24 | - | -
Succinate-semialdehyde:NADP+ oxidoreductase | H2O + NADP + 4-Oxobutanoate -> NADPH + Succinate + 2 H+ | cytosol | 1.2.1.16 | - | -
L-aspartate:L-glutamine amido-ligase (AMP-forming) | H2O + ATP + L-Aspartate + L-Glutamine -> PPi + AMP + L-Glutamate + L-Asparagine | cytosol | 6.3.5.4 | - | -
L-Asparagine amidohydrolase | H2O + L-Asparagine -> NH3 + L-Aspartate | cytosol | 3.5.1.1, 3.5.1.38 | - | -
L-Aspartic acid:oxygen oxidoreductase (deaminating) | H2O + O2 + L-Aspartate -> NH3 + H2O2 + Oxaloacetate | cytosol | 1.4.3.2, 1.4.3.16 | - | -
L-Aspartate 4-carboxy-lyase | L-Aspartate + H+ -> CO2 + L-Alanine | cytosol | 4.1.1.12 | - | -
L-Aspartate:ammonia ligase (AMP-forming) | ATP + NH3 + L-Aspartate -> PPi + AMP + L-Asparagine | cytosol | 6.3.1.1 | - | -
L-Aspartate ammonia-lyase | L-Aspartate -> NH3 + Fumarate | cytosol | 3.5.1.38, 4.3.1.1 | - | -
L-Citrulline:L-aspartate ligase (AMP-forming) | ATP + L-Aspartate + Citrulline <-> PPi + AMP + L-Argininosuccinate | cytosol | 6.3.4.5 | - | -
N-(L-Argininosuccinate) arginie-lyase | L-Argininosuccinate -> L-Arginine + Fumarate | cytosol | 4.3.2.1 | - | -
L-Glutamine:D-fructose-6-phosphate aminotransferase (hexose | L-Glutamine + D-fructose-6-phosphate -> L-Glutamate + D-Glucosamine phosphate | cytosol | 2.6.1.16 | - | -
L-Glutamate:NAD+ oxidoreductase (deaminating) | NADH + NH3 + 2-Oxoglutarate + H+ -> H2O + NAD + L-Glutamate | cytosol | 1.4.1.2, 1.4.1.3, 1.4.1.4 | - | -
L-Glutamate:NADP+ oxidoreductase (deaminating) | NADPH + NH3 + 2-Oxoglutarate + H+ -> H2O + NADP + L-Glutamate | cytosol | 1.4.1.3, 1.4.1.4 | - | -
2-Oxosuccinamate amidohydrolase | H2O + 2-Oxosuccinamate -> NH3 + Oxaloacetate | cytosol | 3.5.1.3 | - | -

Subsystem: Alanine, aspartate and glutamate metabolism